Squalene and cholesterol synthesis in Staphylococcus epidermidis NIHLM015
Subsystem of AGORA2 Staphylococcus epidermidis NIHLM015, a genome-scale metabolic model of Staphylococcus epidermidis NIHLM015, version 2.01. It holds 7 reactions and 16 genes.

reaction | equation | compartment | EC | gene rule | PMID
(2E,6E)-farnesyl-diphosphate diphosphate-lyase(alpha-farnesene-forming) | Farnesyl diphosphate ⇌ alpha-Farnesene + Diphosphate | cytosol | - | HMPREF9978_RS07240 or WP_002446472.1 | -
Hydroxymethylglutaryl CoA reductase (ir) | 2 H+ + Hydroxymethylglutaryl-CoA + 2 NADH → CoA + (R)-mevalonate + 2 NAD+ | cytosol | 1.1.1.88 | HMPREF9978_RS02435 | -
Mevalonate Kinase (ATP) Cytosol | ATP + (R)-mevalonate → (R)-5-phosphonatomevalonate(3-) + ADP + H+ | cytosol | - | (WP_002491450.1 or HMPREF9978_RS11085) or (HMPREF9978_RS04920 or WP_002499509.1) | -
Phosphomevalonate Kinase, Cytosol | (R)-5-phosphonatomevalonate(3-) + ATP → (R)-5-Diphosphomevalonate + ADP | cytosol | - | EQW00_RS10825 [WP_001832075.1] or HMPREF9978_RS11075 | -
Diphosphomevalonate Decarboxylase, Cytosol | (R)-5-Diphosphomevalonate + ATP → ADP + CO2 + Isopentenyl diphosphate + phosphate | cytosol | - | (WP_002458370.1 or HMPREF9978_RS11080) or WP_002486331.1 | -
Isopentenyl-Diphosphate D-Isomerase | Isopentenyl diphosphate ⇌ Dimethylallyl diphosphate | cytosol | 5.3.3.2 | HMPREF9978_RS01675 or HMPREF9978_RS03265 | -
Hydroxymethylglutaryl CoA synthase | CoA + H+ + Hydroxymethylglutaryl-CoA ⇌ Acetoacetyl-CoA + Acetyl-CoA + H2O | cytosol | 2.3.3.10 | WP_002491027.1 or HMPREF9978_RS02430 | -